EX_rib__D_e8.33-EX_cytd_e15.0Context_Model (extrevaro/e-merlin): Transport, Outer Membrane Porin (part 1 of 2)
Organism: Escherichia coli str. K-12 substr. MG1655
270 reactions and 7 genes.
The model file names no subsystems; reactions are grouped by the subsystem or pathway that their identifiers have in BiGG, VMH, KEGG or MetaCyc, so a group may be only a fragment of its pathway.

- (R)-Propane-1,2-diol [extracellular space] <-> (R)-Propane-1,2-diol [periplasm]. (R)-Propane-1,2-diol transport via diffusion (extracellular to periplasm), encoded by phoE [b0241] or ompF [b0929] or ompN [b1377] or ompC [b2215].
- (S)-Propane-1,2-diol [extracellular space] <-> (S)-Propane-1,2-diol [periplasm]. (S)-Propane-1,2-diol transport via diffusion (extracellular to periplasm), encoded by phoE [b0241] or ompF [b0929] or ompN [b1377] or ompC [b2215].
- 2',3'-Cyclic AMP [extracellular space] <-> 2',3'-Cyclic AMP [periplasm]. 23cAMP transport via diffusion (extracellular to periplasm), encoded by phoE [b0241] or ompF [b0929] or ompN [b1377] or ompC [b2215].
- 2',3'-Cyclic CMP [extracellular space] <-> 2',3'-Cyclic CMP [periplasm]. 23cCMP transport via diffusion (extracellular to periplasm), encoded by phoE [b0241] or ompF [b0929] or ompN [b1377] or ompC [b2215].
- 2',3'-Cyclic GMP [extracellular space] <-> 2',3'-Cyclic GMP [periplasm]. 23cGMP transport via diffusion (extracellular to periplasm), encoded by phoE [b0241] or ompF [b0929] or ompN [b1377] or ompC [b2215].
- 2',3'-Cyclic UMP [extracellular space] <-> 2',3'-Cyclic UMP [periplasm]. 23cUMP transport via diffusion (extracellular to periplasm), encoded by phoE [b0241] or ompF [b0929] or ompN [b1377] or ompC [b2215].
- 2,3-diaminopropionate [extracellular space] <-> 2,3-diaminopropionate [periplasm]. 2,3-diaminopropionate transport via diffusion, encoded by phoE [b0241] or ompF [b0929] or ompN [b1377] or ompC [b2215].
- Meso-2,6-Diaminoheptanedioate [extracellular space] <-> Meso-2,6-Diaminoheptanedioate [periplasm]. Meso-2,6-Diaminoheptanedioate transport via diffusion (extracellular to periplasm), encoded by phoE [b0241] or ompF [b0929] or ompN [b1377] or ompC [b2215].
- 3,4-Dihydroxyphenylacetaldehyde [extracellular space] <-> 3,4-Dihydroxyphenylacetaldehyde [periplasm]. Dihydroxyphenylacetaldehyde transport via diffusion (extracellular to periplasm), encoded by phoE [b0241] or ompF [b0929] or ompN [b1377] or ompC [b2215].
- 3 AMP C10H12N5O7P [extracellular space] <-> 3 AMP C10H12N5O7P [periplasm]. 3AMP transport via diffusion (extracellular to periplasm), encoded by phoE [b0241] or ompF [b0929] or ompN [b1377] or ompC [b2215].
- 3 CMP C9H12N3O8P [extracellular space] <-> 3 CMP C9H12N3O8P [periplasm]. 3CMP transport via diffusion (extracellular to periplasm), encoded by phoE [b0241] or ompF [b0929] or ompN [b1377] or ompC [b2215].
- Guanosine 3 phosphate C10H12N5O8P [extracellular space] <-> Guanosine 3 phosphate C10H12N5O8P [periplasm]. 3GMP transport via diffusion (extracellular to periplasm), encoded by phoE [b0241] or ompF [b0929] or ompN [b1377] or ompC [b2215].
- 5-Methylthio-D-ribose [extracellular space] <-> 5-Methylthio-D-ribose [periplasm]. 5-Methylthio-D-ribose transport via proton diffusion (extracellular to periplasm), encoded by phoE [b0241] or ompF [b0929] or ompN [b1377] or ompC [b2215].
- 4-Aminobutanoate [extracellular space] <-> 4-Aminobutanoate [periplasm]. 4-aminobutyrate transport via diffusion (extracellular to periplasm), encoded by phoE [b0241] or ompF [b0929] or ompN [b1377] or ompC [b2215].
- 3-Hydroxypropanoate [extracellular space] <-> 3-Hydroxypropanoate [periplasm]. 3-hydroxypropionate transport via diffusion (extracellular to periplasm), encoded by phoE [b0241] or ompF [b0929] or ompN [b1377] or ompC [b2215].
- Acetoacetate [extracellular space] <-> Acetoacetate [periplasm]. Acetoacetate transport via diffusion (extracellular to periplasm), encoded by phoE [b0241] or ompF [b0929] or ompN [b1377] or ompC [b2215].
- Acetaldehyde [extracellular space] <-> Acetaldehyde [periplasm]. Acetaldehyde transport via diffusion (extracellular to periplasm), encoded by phoE [b0241] or ompF [b0929] or ompN [b1377] or ompC [b2215].
- N-Acetyl-D-galactosamine 1-phosphate [extracellular space] <-> N-Acetyl-D-galactosamine 1-phosphate [periplasm]. N-acetyl-D-galactosamine 1-phosphate transport via diffusion (extracellular to periplasm), encoded by phoE [b0241] or ompF [b0929] or ompN [b1377] or ompC [b2215].
- N-Acetyl-D-galactosamine [extracellular space] <-> N-Acetyl-D-galactosamine [periplasm]. N-acetyl-D-galactosamine transport via diffusion (extracellular to periplasm), encoded by phoE [b0241] or ompF [b0929] or ompN [b1377] or ompC [b2215].
- N-Acetyl-D-glucosamine 1-phosphate [extracellular space] <-> N-Acetyl-D-glucosamine 1-phosphate [periplasm]. N-acetyl-D-glucosamine 1-phosphate transport via diffusion (extracellular to periplasm), encoded by phoE [b0241] or ompF [b0929] or ompN [b1377] or ompC [b2215].
- N-Acetyl-D-glucosamine [extracellular space] <-> N-Acetyl-D-glucosamine [periplasm]. N-Acetyl-D-glucosamine transport via diffusion (extracellular to periplasm), encoded by phoE [b0241] or ompF [b0929] or ompN [b1377] or ompC [b2215].
- N-Acetyl-D-mannosamine [extracellular space] <-> N-Acetyl-D-mannosamine [periplasm]. N-acetyl-D-mannosamine transport via diffusion (extracellular to periplasm), encoded by phoE [b0241] or ompF [b0929] or ompN [b1377] or ompC [b2215].
- N-Acetylmuramate [extracellular space] -> N-Acetylmuramate [periplasm]. N-acetylmuramate transport via diffusion (extracellular to periplasm), encoded by phoE [b0241] or ompF [b0929] or ompN [b1377] or ompC [b2215].
- L-alanine-D-glutamate-meso-2,6-diaminoheptanedioate [extracellular space] <-> L-alanine-D-glutamate-meso-2,6-diaminoheptanedioate [periplasm]. LalaDgluMdap (tripeptide) transport via diffusion (extracellular to periplasm), encoded by phoE [b0241] or ompF [b0929] or ompN [b1377] or ompC [b2215].
- 3 UMP C9H11N2O9P [extracellular space] <-> 3 UMP C9H11N2O9P [periplasm]. 3UMP transport via diffusion (extracellular to periplasm), encoded by phoE [b0241] or ompF [b0929] or ompN [b1377] or ompC [b2215].
- 4-Hydroxyphenylacetaldehyde [extracellular space] <-> 4-Hydroxyphenylacetaldehyde [periplasm]. 4-hydroxyphenylacetaldehyde transport via diffusion (extracellular to periplasm), encoded by phoE [b0241] or ompF [b0929] or ompN [b1377] or ompC [b2215].
- L-alanine-D-glutamate-meso-2,6-diaminoheptanedioate-D-alanine [extracellular space] <-> L-alanine-D-glutamate-meso-2,6-diaminoheptanedioate-D-alanine [periplasm]. LalaDgluMdapDala (pentapeptide) transport via diffusion (extracellular to periplasm), encoded by phoE [b0241] or ompF [b0929] or ompN [b1377] or ompC [b2215].
- 5-Dehydro-D-gluconate [extracellular space] <-> 5-Dehydro-D-gluconate [periplasm]. 5-Dehydro-D-gluconate transport via diffusion (extracellular to periplasm), encoded by phoE [b0241] or ompF [b0929] or ompN [b1377] or ompC [b2215].
- Agmatine [extracellular space] <-> Agmatine [periplasm]. Agmatine transport via diffusion (extracellular to periplasm), encoded by phoE [b0241] or ompF [b0929] or ompN [b1377] or ompC [b2215].
- O-Acetyl-L-serine [extracellular space] <-> O-Acetyl-L-serine [periplasm]. O-Acetyl-L-serine transport via diffusion (extracellular to periplasm), encoded by phoE [b0241] or ompF [b0929] or ompN [b1377] or ompC [b2215].
- Acetate [extracellular space] <-> Acetate [periplasm]. Acetate transport via diffusion (extracellular to periplasm), encoded by phoE [b0241] or ompF [b0929] or ompN [b1377] or ompC [b2215].
- 2-Oxoglutarate [extracellular space] <-> 2-Oxoglutarate [periplasm]. Alpha-ketoglutarate transport via diffusion (extracellular to periplasm), encoded by phoE [b0241] or ompF [b0929] or ompN [b1377] or ompC [b2215].
- Adenine [extracellular space] <-> Adenine [periplasm]. Adenine transport via diffusion (extracellular to periplasm), encoded by phoE [b0241] or ompF [b0929] or ompN [b1377] or ompC [b2215].
- D-Alanyl-D-alanine [extracellular space] <-> D-Alanyl-D-alanine [periplasm]. D-alanyl-D-alanine (DalaDala) transport via diffusion (extracellular to periplasm), encoded by phoE [b0241] or ompF [b0929] or ompN [b1377] or ompC [b2215].
- L-Alanine [extracellular space] <-> L-Alanine [periplasm]. L-alanine transport via diffusion (extracellular to periplasm), encoded by phoE [b0241] or ompF [b0929] or ompN [b1377] or ompC [b2215].
- Allantoin [extracellular space] <-> Allantoin [periplasm]. Allantoin transport via diffusion (extracellular to periplasm), encoded by phoE [b0241] or ompF [b0929] or ompN [b1377] or ompC [b2215].
- D-Allose [extracellular space] <-> D-Allose [periplasm]. Allose transport via diffusion (extracellular to periplasm), encoded by phoE [b0241] or ompF [b0929] or ompN [b1377] or ompC [b2215].
- L-Ascorbate [extracellular space] <-> L-Ascorbate [periplasm]. L-ascorbate transport via diffusion (extracellular to periplasm), encoded by phoE [b0241] or ompF [b0929] or ompN [b1377] or ompC [b2215].
- L-Asparagine [extracellular space] <-> L-Asparagine [periplasm]. L-asparagine transport via diffusion (extracellular to periplasm), encoded by phoE [b0241] or ompF [b0929] or ompN [b1377] or ompC [b2215].
- Arsenite [extracellular space] <-> Arsenite [periplasm]. Arsenite transport via diffusion (extracellular to periplasm), encoded by phoE [b0241] or ompF [b0929] or ompN [b1377] or ompC [b2215].
- AMP C10H12N5O7P [extracellular space] <-> AMP C10H12N5O7P [periplasm]. AMP transport via diffusion (extracellular to periplasm), encoded by phoE [b0241] or ompF [b0929] or ompN [b1377] or ompC [b2215].
- N-Acetyl-D-glucosamine(anhydrous)N-Acetylmuramic acid [extracellular space] <-> N-Acetyl-D-glucosamine(anhydrous)N-Acetylmuramic acid [periplasm]. GlcNAc-anhMurNAc transport via diffusion (extracellular to periplasm), encoded by phoE [b0241] or ompF [b0929] or ompN [b1377] or ompC [b2215].
- L-Aspartate [extracellular space] <-> L-Aspartate [periplasm]. L-aspartate transport via diffusion (extracellular to periplasm), encoded by phoE [b0241] or ompF [b0929] or ompN [b1377] or ompC [b2215].
- Cadmium [extracellular space] <-> Cadmium [periplasm]. Cadmium (Cd+2) transport via diffusion (extracellular to periplasm), encoded by phoE [b0241] or ompF [b0929] or ompN [b1377] or ompC [b2215].
- Beta-Alanine [extracellular space] <-> Beta-Alanine [periplasm]. Beta-alanine transport via diffusion (extracellular to periplasm), encoded by phoE [b0241] or ompF [b0929] or ompN [b1377] or ompC [b2215].
- Biotin [extracellular space] <-> Biotin [periplasm]. Biotin transport via diffusion (extracellular to periplasm), encoded by phoE [b0241] or ompF [b0929] or ompN [b1377] or ompC [b2215].
- Butanesulfonate [extracellular space] <-> Butanesulfonate [periplasm]. Butanesulfonate transport via diffusion (extracellular to periplasm), encoded by phoE [b0241] or ompF [b0929] or ompN [b1377] or ompC [b2215].
- Cys Gly C5H10N2O3S [extracellular space] <-> Cys Gly C5H10N2O3S [periplasm]. L-Cysteinylglycine transport via diffusion (extracellular to periplasm), encoded by phoE [b0241] or ompF [b0929] or ompN [b1377] or ompC [b2215].
- Choline C5H14NO [extracellular space] <-> Choline C5H14NO [periplasm]. Choline transport via diffusion (extracellular to periplasm), encoded by phoE [b0241] or ompF [b0929] or ompN [b1377] or ompC [b2215].
- Butyrate (n-C4:0) [extracellular space] <-> Butyrate (n-C4:0) [periplasm]. Butyrate transport via diffusion (extracellular to periplasm), encoded by phoE [b0241] or ompF [b0929] or ompN [b1377] or ompC [b2215].
- Calcium [extracellular space] <-> Calcium [periplasm]. Calcium (Ca+2) transport via diffusion (extracellular to periplasm) (EC 3.6.3.8), encoded by phoE [b0241] or ompF [b0929] or ompN [b1377] or ompC [b2215].
- N,N'-diacetylchitobiose [extracellular space] <-> N,N'-diacetylchitobiose [periplasm]. Chitobiose transport via diffusion (extracellular to periplasm), encoded by phoE [b0241] or ompF [b0929] or ompN [b1377] or ompC [b2215].
- Citrate [extracellular space] <-> Citrate [periplasm]. Citrate transport via diffusion (extracellular to periplasm), encoded by phoE [b0241] or ompF [b0929] or ompN [b1377] or ompC [b2215].
- Chloride [extracellular space] <-> Chloride [periplasm]. Chloride (Cl-1) transport via diffusion (extracellular to periplasm), encoded by phoE [b0241] or ompF [b0929] or ompN [b1377] or ompC [b2215].
- CMP C9H12N3O8P [extracellular space] <-> CMP C9H12N3O8P [periplasm]. CMP transport via diffusion (extracellular to periplasm), encoded by phoE [b0241] or ompF [b0929] or ompN [b1377] or ompC [b2215].
- Chloramphenicol [extracellular space] <-> Chloramphenicol [periplasm]. Chloramphenicol transport via diffusion (extracellular to periplasm), encoded by phoE [b0241] or ompF [b0929] or ompN [b1377] or ompC [b2215].
- CO2 [extracellular space] <-> CO2 [periplasm]. CO2 transport via diffusion (extracellular to periplasm), encoded by phoE [b0241] or ompF [b0929] or ompN [b1377] or ompC [b2215].
- Co2+ [extracellular space] <-> Co2+ [periplasm]. Cobalt (Co+2) transport via diffusion (extracellular to periplasm), encoded by phoE [b0241] or ompF [b0929] or ompN [b1377] or ompC [b2215].
- Hydrogen cyanide [extracellular space] <-> Hydrogen cyanide [periplasm]. Cyanide transport via diffusion (extracellular to periplasm), encoded by phoE [b0241] or ompF [b0929] or ompN [b1377] or ompC [b2215].
- Cyanate [extracellular space] <-> Cyanate [periplasm]. Cyanate transport via diffusion (extracellular to periplasm), encoded by phoE [b0241] or ompF [b0929] or ompN [b1377] or ompC [b2215].
- D-Cysteine [extracellular space] <-> D-Cysteine [periplasm]. D-cysteine transport via diffusion (extracellular to periplasm), encoded by phoE [b0241] or ompF [b0929] or ompN [b1377] or ompC [b2215].
- L-Cysteine [extracellular space] <-> L-Cysteine [periplasm]. L-cysteine transport via diffusion (extracellular to periplasm), encoded by phoE [b0241] or ompF [b0929] or ompN [b1377] or ompC [b2215].
- D-Carnitine [extracellular space] <-> D-Carnitine [periplasm]. D-carnitine transport via diffusion (extracellular to periplasm), encoded by phoE [b0241] or ompF [b0929] or ompN [b1377] or ompC [b2215].
- L-Carnitine [extracellular space] <-> L-Carnitine [periplasm]. L-carnitine transport via diffusion (extracellular to periplasm), encoded by phoE [b0241] or ompF [b0929] or ompN [b1377] or ompC [b2215].
- Cytidine [extracellular space] <-> Cytidine [periplasm]. Cytidine transport via diffusion (extracellular to periplasm), encoded by phoE [b0241] or ompF [b0929] or ompN [b1377] or ompC [b2215].
- Cytosine [extracellular space] <-> Cytosine [periplasm]. Cytosine transport via diffusion (extracellular to periplasm), encoded by phoE [b0241] or ompF [b0929] or ompN [b1377] or ompC [b2215].
- D-Lactate [extracellular space] <-> D-Lactate [periplasm]. D-lactate transport via diffusion (extracellular to periplasm), encoded by phoE [b0241] or ompF [b0929] or ompN [b1377] or ompC [b2215].
- Copper [extracellular space] <-> Copper [periplasm]. Copper (Cu+2) transport via diffusion (extracellular to periplasm), encoded by phoE [b0241] or ompF [b0929] or ompN [b1377] or ompC [b2215].
- Cu+ [extracellular space] <-> Cu+ [periplasm]. Copper (Cu+1) transport via diffusion (extracellular to periplasm), encoded by phoE [b0241] or ompF [b0929] or ompN [b1377] or ompC [b2215].
- D-Alanine [extracellular space] <-> D-Alanine [periplasm]. D-Alanine transport via diffusion (extracellular to periplasm), encoded by phoE [b0241] or ompF [b0929] or ompN [b1377] or ompC [b2215].
- DAMP C10H12N5O6P [extracellular space] <-> DAMP C10H12N5O6P [periplasm]. DAMP transport via diffusion (extracellular to periplasm), encoded by phoE [b0241] or ompF [b0929] or ompN [b1377] or ompC [b2215].
- 2-Dehydro-3-deoxy-D-gluconate [extracellular space] <-> 2-Dehydro-3-deoxy-D-gluconate [periplasm]. 2-dehydro-3-deoxy-D-gluconate transport via diffusion (extracellular to periplasm), encoded by phoE [b0241] or ompF [b0929] or ompN [b1377] or ompC [b2215].
- 1,5-Diaminopentane [extracellular space] <-> 1,5-Diaminopentane [periplasm]. 1,5-Diaminopentane transport via diffusion (extracellular to periplasm), encoded by phoE [b0241] or ompF [b0929] or ompN [b1377] or ompC [b2215].
- DGMP C10H12N5O7P [extracellular space] <-> DGMP C10H12N5O7P [periplasm]. DGMP transport via diffusion (extracellular to periplasm), encoded by phoE [b0241] or ompF [b0929] or ompN [b1377] or ompC [b2215].
- Deoxyguanosine [extracellular space] <-> Deoxyguanosine [periplasm]. Deoxyguanosine transport via diffusion (extracellular to periplasm), encoded by phoE [b0241] or ompF [b0929] or ompN [b1377] or ompC [b2215].
- Arbutin C12H16O7 [extracellular space] -> Arbutin C12H16O7 [periplasm]. Arbutin transport via diffusion (extracellular to periplasm), encoded by phoE [b0241] or ompF [b0929] or ompN [b1377] or ompC [b2215].
- Decanoate (n-C10:0) [extracellular space] <-> Decanoate (n-C10:0) [periplasm]. Decanoate transport via diffusion (extracellular to periplasm), encoded by phoE [b0241] or ompF [b0929] or ompN [b1377] or ompC [b2215].
- Dihydroxyacetone [extracellular space] <-> Dihydroxyacetone [periplasm]. Dihydroxyacetone transport via diffusion (extracellular to periplasm), encoded by phoE [b0241] or ompF [b0929] or ompN [b1377] or ompC [b2215].
- DCMP C9H12N3O7P [extracellular space] <-> DCMP C9H12N3O7P [periplasm]. DCMP transport via diffusion (extracellular to periplasm), encoded by phoE [b0241] or ompF [b0929] or ompN [b1377] or ompC [b2215].
- L-Arabinose [extracellular space] <-> L-Arabinose [periplasm]. L-arabinose transport via diffusion (extracellular to periplasm), encoded by phoE [b0241] or ompF [b0929] or ompN [b1377] or ompC [b2215].
- Dopamine [extracellular space] <-> Dopamine [periplasm]. Dopamine transport via diffusion (extracellular to periplasm), encoded by phoE [b0241] or ompF [b0929] or ompN [b1377] or ompC [b2215].
- Doxorubicin [extracellular space] <-> Doxorubicin [periplasm]. Doxorubicin transport via diffusion (extracellular to periplasm), encoded by phoE [b0241] or ompF [b0929] or ompN [b1377] or ompC [b2215].
- D-Serine [extracellular space] <-> D-Serine [periplasm]. D-serine transport via diffusion (extracellular to periplasm), encoded by phoE [b0241] or ompF [b0929] or ompN [b1377] or ompC [b2215].
- DIMP C10H12N4O7P [extracellular space] <-> DIMP C10H12N4O7P [periplasm]. DIMP transport via diffusion (extracellular to periplasm), encoded by phoE [b0241] or ompF [b0929] or ompN [b1377] or ompC [b2215].
- Deoxyinosine [extracellular space] <-> Deoxyinosine [periplasm]. Deoxyinosine transport via diffusion (extracellular to periplasm), encoded by phoE [b0241] or ompF [b0929] or ompN [b1377] or ompC [b2215].
- DTMP C10H13N2O8P [extracellular space] <-> DTMP C10H13N2O8P [periplasm]. DTMP transport via diffusion (extracellular to periplasm), encoded by phoE [b0241] or ompF [b0929] or ompN [b1377] or ompC [b2215].
- DUMP C9H11N2O8P [extracellular space] <-> DUMP C9H11N2O8P [periplasm]. DUMP transport via diffusion (extracellular to periplasm), encoded by phoE [b0241] or ompF [b0929] or ompN [b1377] or ompC [b2215].
- L-Arginine [extracellular space] <-> L-Arginine [periplasm]. L-arginine transport via diffusion (extracellular to periplasm), encoded by phoE [b0241] or ompF [b0929] or ompN [b1377] or ompC [b2215].
- Dimethyl sulfoxide [extracellular space] <-> Dimethyl sulfoxide [periplasm]. Dimethyl sulfoxide transport via diffusion (extracellular to periplasm), encoded by phoE [b0241] or ompF [b0929] or ompN [b1377] or ompC [b2215].
- Dimethyl sulfide [extracellular space] <-> Dimethyl sulfide [periplasm]. Dimethyl sulfide transport via diffusion (extracellular to periplasm), encoded by phoE [b0241] or ompF [b0929] or ompN [b1377] or ompC [b2215].
- Ethanolamine [extracellular space] <-> Ethanolamine [periplasm]. Ethanolamine transport via diffusion (extracellular), encoded by phoE [b0241] or ompF [b0929] or ompN [b1377] or ompC [b2215].
- Ethanesulfonate [extracellular space] <-> Ethanesulfonate [periplasm]. Ethanesulfonate transport via diffusion (extracellular to periplasm), encoded by phoE [b0241] or ompF [b0929] or ompN [b1377] or ompC [b2215].
- Ethanol [extracellular space] <-> Ethanol [periplasm]. Ethanol transport via diffusion (extracellular to periplasm), encoded by phoE [b0241] or ompF [b0929] or ompN [b1377] or ompC [b2215].
- D-Fructose 6-phosphate [extracellular space] <-> D-Fructose 6-phosphate [periplasm]. Fructose 6-phosphate transport via diffusion (extracellular to periplasm), encoded by phoE [b0241] or ompF [b0929] or ompN [b1377] or ompC [b2215].
- Formate [extracellular space] <-> Formate [periplasm]. Formate transport via diffusion (extracellular to periplasm), encoded by phoE [b0241] or ompF [b0929] or ompN [b1377] or ompC [b2215].
- Fructoselysine [extracellular space] <-> Fructoselysine [periplasm]. Fructoselysine transporter via diffusion (extracellular), encoded by phoE [b0241] or ompF [b0929] or ompN [b1377] or ompC [b2215].
- D-Fructuronate [extracellular space] <-> D-Fructuronate [periplasm]. D-fructuronate transport via diffusion (extracellular), encoded by phoE [b0241] or ompF [b0929] or ompN [b1377] or ompC [b2215].
- D-Fructose [extracellular space] <-> D-Fructose [periplasm]. D-fructose transport via diffusion (extracellular to periplasm), encoded by phoE [b0241] or ompF [b0929] or ompN [b1377] or ompC [b2215].
- L-Fucose [extracellular space] <-> L-Fucose [periplasm]. L-fucose transport via diffusion (extracellular to periplasm), encoded by phoE [b0241] or ompF [b0929] or ompN [b1377] or ompC [b2215].
- Fumarate [extracellular space] <-> Fumarate [periplasm]. Fumarate transport via diffusion (extracellular to periplasm), encoded by phoE [b0241] or ompF [b0929] or ompN [b1377] or ompC [b2215].
- Fusidic acid [extracellular space] <-> Fusidic acid [periplasm]. Fusidic acid transport via diffusion (extracellular to periplasm), encoded by phoE [b0241] or ompF [b0929] or ompN [b1377] or ompC [b2215].
- D-Glucose 1-phosphate [extracellular space] <-> D-Glucose 1-phosphate [periplasm]. D-glucose 1-phosphate transport via diffusion, encoded by phoE [b0241] or ompF [b0929] or ompN [b1377] or ompC [b2215].
- Formaldehyde [extracellular space] <-> Formaldehyde [periplasm]. Formaldehyde transport via diffusion (extracellular to periplasm), encoded by phoE [b0241] or ompF [b0929] or ompN [b1377] or ompC [b2215].
- Sn-Glycero-3-phosphocholine [extracellular space] <-> Sn-Glycero-3-phosphocholine [periplasm]. Glycero-3-phosphocholine transport via diffusion (extracellular to periplasm), encoded by phoE [b0241] or ompF [b0929] or ompN [b1377] or ompC [b2215].
- Sn-Glycero-3-phosphoethanolamine [extracellular space] <-> Sn-Glycero-3-phosphoethanolamine [periplasm]. Glycero-3-phosphoethanolamine transport via diffusion (extracellular to periplasm), encoded by phoE [b0241] or ompF [b0929] or ompN [b1377] or ompC [b2215].
- Glycerophosphoglycerol [extracellular space] <-> Glycerophosphoglycerol [periplasm]. Glycerophoglycerol transport via diffusion (extracellular to periplasm), encoded by phoE [b0241] or ompF [b0929] or ompN [b1377] or ompC [b2215].
- Sn-Glycero-3-phospho-1-inositol [extracellular space] <-> Sn-Glycero-3-phospho-1-inositol [periplasm]. Glycero-3-phospho-1-inositol transport via diffusion (extracellular to periplasm), encoded by phoE [b0241] or ompF [b0929] or ompN [b1377] or ompC [b2215].
- Glycerophosphoserine [extracellular space] <-> Glycerophosphoserine [periplasm]. Glycerophosphserine transport via diffusion (extracellular to periplasm), encoded by phoE [b0241] or ompF [b0929] or ompN [b1377] or ompC [b2215].
- Fe2+ [extracellular space] <-> Fe2+ [periplasm]. Iron (II) transport via diffusion (extracellular to periplasm), encoded by phoE [b0241] or ompF [b0929] or ompN [b1377] or ompC [b2215].
- D-Glucose 6-phosphate [extracellular space] <-> D-Glucose 6-phosphate [periplasm]. Glucose 6-phosphate transport via diffusion (extracellular to periplasm), encoded by phoE [b0241] or ompF [b0929] or ompN [b1377] or ompC [b2215].
- Alpha-D-Galactose 1-phosphate [extracellular space] <-> Alpha-D-Galactose 1-phosphate [periplasm]. D-galactose 1-phosphate transport via diffusion (extracellular to periplasm), encoded by phoE [b0241] or ompF [b0929] or ompN [b1377] or ompC [b2215].
- Beta D-Galactose [extracellular space] <-> Beta D-Galactose [periplasm]. Beta D-galactose transport via diffusion (extracellular to periplasm), encoded by phoE [b0241] or ompF [b0929] or ompN [b1377] or ompC [b2215].
- D-Gluconate [extracellular space] <-> D-Gluconate [periplasm]. D-gluconate transport via diffusion (extracellular to periplasm), encoded by phoE [b0241] or ompF [b0929] or ompN [b1377] or ompC [b2215].
- L-Galactonate [extracellular space] <-> L-Galactonate [periplasm]. L-galactonate transport via diffusion (extracellular to periplasm), encoded by phoE [b0241] or ompF [b0929] or ompN [b1377] or ompC [b2215].
- D-Galactonate [extracellular space] <-> D-Galactonate [periplasm]. D-galactonate transport via diffusion (extracellular to periplasm), encoded by phoE [b0241] or ompF [b0929] or ompN [b1377] or ompC [b2215].
- D-Galactarate [extracellular space] <-> D-Galactarate [periplasm]. D-galactarte transport via diffusion (extracellular to periplasm), encoded by phoE [b0241] or ompF [b0929] or ompN [b1377] or ompC [b2215].
- D-Glucarate [extracellular space] <-> D-Glucarate [periplasm]. D-glucarate transport via diffusion (extracellular to periplasm), encoded by phoE [b0241] or ompF [b0929] or ompN [b1377] or ompC [b2215].
- D-Glucuronate 1-phosphate [extracellular space] <-> D-Glucuronate 1-phosphate [periplasm]. D-glucuronate 1-phosphate transport via diffusion (extracellular to periplasm), encoded by phoE [b0241] or ompF [b0929] or ompN [b1377] or ompC [b2215].
- Galactitol [extracellular space] <-> Galactitol [periplasm]. Galactitol transport via diffusion (extracellular to periplasm), encoded by phoE [b0241] or ompF [b0929] or ompN [b1377] or ompC [b2215].
- D-Glucuronate [extracellular space] <-> D-Glucuronate [periplasm]. D-glucuronat transport via diffusion (extracellular to periplasm), encoded by phoE [b0241] or ompF [b0929] or ompN [b1377] or ompC [b2215].
- D-Galacturonate [extracellular space] <-> D-Galacturonate [periplasm]. D-galacturonate transport via diffusion (extracellular to periplasm), encoded by phoE [b0241] or ompF [b0929] or ompN [b1377] or ompC [b2215].
- D-Glucose [extracellular space] <-> D-Glucose [periplasm]. Glucose transport via diffusion (extracellular to periplasm), encoded by phoE [b0241] or ompF [b0929] or ompN [b1377] or ompC [b2215].
- L-Glutamine [extracellular space] <-> L-Glutamine [periplasm]. L-glutamine transport via diffusion (extracellular to periplasm), encoded by phoE [b0241] or ompF [b0929] or ompN [b1377] or ompC [b2215].
- D-Galactose [extracellular space] <-> D-Galactose [periplasm]. D-galactose transport via diffusion (extracellular to periplasm), encoded by phoE [b0241] or ompF [b0929] or ompN [b1377] or ompC [b2215].
- D-Glucosamine 6-phosphate [extracellular space] <-> D-Glucosamine 6-phosphate [periplasm]. D-glucosamine 6-phosphate transport via diffusion (extracellular to periplasm), encoded by phoE [b0241] or ompF [b0929] or ompN [b1377] or ompC [b2215].
- D-Glucosamine [extracellular space] <-> D-Glucosamine [periplasm]. D-glucosamine transport via diffusion (extracellular to periplasm), encoded by phoE [b0241] or ompF [b0929] or ompN [b1377] or ompC [b2215].
- Gamma-butyrobetaine [extracellular space] <-> Gamma-butyrobetaine [periplasm]. Gamma-butyrobetaine transport via diffusion (extracellular to periplasm), encoded by phoE [b0241] or ompF [b0929] or ompN [b1377] or ompC [b2215].
- L-Glutamate [extracellular space] <-> L-Glutamate [periplasm]. L-glutamate transport via diffusion (extracellular to periplasm), encoded by phoE [b0241] or ompF [b0929] or ompN [b1377] or ompC [b2215].
- D-Glyceraldehyde [extracellular space] <-> D-Glyceraldehyde [periplasm]. Glyceraldehyde transport via diffusion (extracellular to periplasm), encoded by phoE [b0241] or ompF [b0929] or ompN [b1377] or ompC [b2215].
- GDP C10H12N5O11P2 [extracellular space] <-> GDP C10H12N5O11P2 [periplasm]. GDP transport via diffusion (extracellular to periplasm), encoded by phoE [b0241] or ompF [b0929] or ompN [b1377] or ompC [b2215].
- Iron (Fe3+) [extracellular space] <-> Iron (Fe3+) [periplasm]. Iron (III) transport via diffusion (extracellular to periplasm), encoded by phoE [b0241] or ompF [b0929] or ompN [b1377] or ompC [b2215].
- Glycine betaine [extracellular space] <-> Glycine betaine [periplasm]. Glycine betaine transport via diffusion (extracellular to periplasm), encoded by phoE [b0241] or ompF [b0929] or ompN [b1377] or ompC [b2215].
- Glycerol 2-phosphate [extracellular space] <-> Glycerol 2-phosphate [periplasm]. Glycerol-2-phosphate transport via diffusion (extracellular to periplasm), encoded by phoE [b0241] or ompF [b0929] or ompN [b1377] or ompC [b2215].